One subsystem of 742767.3 (emmamglass/ProbioticsAndWomensHealth), a genome-scale metabolic model of Dysgonomonas mossii DSM 22836: 3 reactions and 3 genes.
The model file names no subsystems; reactions are grouped by the subsystem or pathway that their identifiers have in BiGG, VMH, KEGG or MetaCyc, so a group may be only a fragment of its pathway.
The model names genes by KEGG entries, such as dys:G7050_03880. These are probably homologs, not this organism's own genes.

1. UDP-N-acetylmuramate:L-alanine ligase (ADP-forming), EC 6.3.2.8
   UDP-MurNAc + ATP + L-Alanine → UDP-N-acetylmuramoyl-L-alanine + ADP + Phosphate + H+  (cytosol)
   Genes: dys:G7050_03880

2. UDP-N-acetylmuramoyl-L-alanine:D-glutamate ligase(ADP-forming), EC 6.3.2.9
   UDP-N-acetylmuramoyl-L-alanine + ATP + D-Glutamate → UDP-N-acetylmuramoyl-L-alanyl-D-glutamate + ADP + Phosphate + H+  (cytosol)
   Genes: dys:G7050_03895

3. Glutamate Racemase, EC 5.1.1.3
   L-Glutamate ⇌ D-Glutamate  (cytosol)
   Genes: dys:G7050_09220

Subsystem: D-Glutamine and D-glutamate metabolism